Eutrema_salsugineum_SEED_model (dengxiao01/model_contorl): 2-oxoglutarate decarboxylation to succinyl-CoA
Organism: Eutrema salsugineum
3 reactions and 7 genes.
The model file names no subsystems; reactions are grouped by the subsystem or pathway that their identifiers have in BiGG, VMH, KEGG or MetaCyc, so a group may be only a fragment of its pathway.

- CO2 + Oxo-glutarate-dehydro-suc-DH-lipoyl => 2-Oxoglutarate + 2 H+ + Oxo-glutarate-dehydrogenase-lipoyl in the mitochondria_0. alpha ketoglutarate dehydrogenase m0 (EC 1.2.4.2), encoded by Thhalv10010095m or Thhalv10003576m.
- NAD + Oxo-glutarate-dehydrogenase-DH-lipoyl <=> NADH + H+ + Oxo-glutarate-dehydrogenase-lipoyl in the mitochondria_0. RXN-7716 (EC 1.8.1.4), encoded by Thhalv10020551m or Thhalv10011408m.
- CoA + Oxo-glutarate-dehydro-suc-DH-lipoyl => H+ + Succinyl-CoA + Oxo-glutarate-dehydrogenase-DH-lipoyl in the mitochondria_0. dihydrolipoyllysine residue succinyltransferase m0 (EC 2.3.1.61), encoded by Thhalv10013473m or Thhalv10025546m or Thhalv10007517m.

Genes: Thhalv10010095m, Thhalv10003576m, Thhalv10020551m, Thhalv10011408m, Thhalv10013473m, Thhalv10025546m, Thhalv10007517m